One subsystem of AGORA 1.03 Pseudomonas stutzeri DSM 4166, a genome-scale metabolic model of Pseudomonas stutzeri DSM 4166: 5 reactions and 20 genes.

reaction | equation | compartment | EC | gene rule | PMID
Cytochrome Cbb3 oxidase (Ubiquinol) | 4 proton [cytosol] + 0.5 O2 [cytosol] + Ubiquinol-8 [cytosol] -> Water [cytosol] + 4 proton [extracellular space] + Ubiquinone-8 [cytosol] | several | - | (996285.3.peg.1887 and 996285.3.peg.1888) or (996285.3.peg.4334 and 996285.3.peg.4335 and 996285.3.peg.4337) | -
cytochrome-c oxidase (2 protons) | 2 Ferrocytochrome C + 2 proton + 0.5 O2 -> 2 Ferricytochrome c + Water | cytosol | - | (g.3863.peg.3084 or g.3863.peg.394) or (g.3863.peg.763 or g.3863.peg.284) or (g.3863.peg.3233 or g.3863.peg.963) or g.3863.peg.233 or (g.3863.peg.652 or g.3863.peg.237) or (g.3863.peg.935 or g.3863.peg.425 or g.3863.peg.951 or g.3863.peg.2887) or g.3863.peg.3408 | -
cytochrome-c oxidase (H+/e- = 2) | 2 Ferrocytochrome C [cytosol] + 6 proton [cytosol] + 0.5 O2 [cytosol] -> 2 Ferricytochrome c [cytosol] + Water [cytosol] + 4 proton [extracellular space] | several | 1.9.3.1 | (g.3863.peg.963 or g.3863.peg.3233) and g.3863.peg.3408 and unknown gene and (g.3863.peg.3084 or g.3863.peg.394) | -
Cytochrome oxidase, proton pump (Menaquinol) | 4 proton [cytosol] + Menaquinol 8 [cytosol] + 0.5 O2 [cytosol] -> Water [cytosol] + 4 proton [extracellular space] + Menaquinone 8 [cytosol] | several | - | (996285.3.peg.1887 and 996285.3.peg.1888) or (996285.3.peg.4334 and 996285.3.peg.4335 and 996285.3.peg.4337) | -
Inorganic Diphosphatase | Water + Diphosphate -> proton + 2 hydrogenphosphate | cytosol | 3.6.1.1 | g.3863.peg.3629 | -

Genes: 996285.3.peg.1887, 996285.3.peg.1888, 996285.3.peg.4334, 996285.3.peg.4335, 996285.3.peg.4337, g.3863.peg.3084, g.3863.peg.394, g.3863.peg.763, g.3863.peg.284, g.3863.peg.3233, g.3863.peg.963, g.3863.peg.233, g.3863.peg.652, g.3863.peg.237, g.3863.peg.935, g.3863.peg.425, g.3863.peg.951, g.3863.peg.2887, g.3863.peg.3408, g.3863.peg.3629

Subsystem: Oxidative phosphorylation